One subsystem of blankName (QuantitativeBiology/ai-hackathon-humangem), a genome-scale metabolic model of Homo sapiens: 12 reactions and 5 genes.

1. MAR02281, EC 1.14.19.1
   H+ + myristoyl-CoA + NADPH + O2 → (9E)-tetradecenoyl-CoA + 2 H2O + NADP+  (cytosol)
   Genes: SCD or SCD5

2. MAR02282, EC 1.14.19.1
   H+ + myristoyl-CoA + NADPH + O2 → (7Z)-tetradecenoyl-CoA + 2 H2O + NADP+  (cytosol)
   Genes: SCD or SCD5

3. MAR02284, EC 1.14.19.1
   H+ + myristoyl-CoA + NADPH + O2 → 5-tetradecenoyl-CoA + 2 H2O + NADP+  (cytosol)
   Genes: SCD or SCD5

4. MAR02286, EC 1.14.19.1
   H+ + NADPH + O2 + palmitoyl-CoA → 2 H2O + NADP+ + palmitoleoyl-CoA  (cytosol)
   Genes: SCD or SCD5

5. MAR02287, EC 1.14.19.1
   H+ + NADPH + O2 + palmitoyl-CoA → 7-hexadecenoyl-CoA + 2 H2O + NADP+  (cytosol)
   Genes: SCD or SCD5

6. MAR02292, EC 1.14.19.1
   H+ + NADPH + O2 + stearoyl-CoA → (13Z)-octadecenoyl-CoA + 2 H2O + NADP+  (cytosol)
   Genes: SCD or SCD5

7. MAR02293, EC 1.14.19.1
   H+ + NADPH + O2 + stearoyl-CoA → cis-vaccenoyl-CoA + 2 H2O + NADP+  (cytosol)
   Genes: SCD or SCD5

8. MAR02294, EC 1.14.19.1
   H+ + NADPH + O2 + stearoyl-CoA → 2 H2O + NADP+ + oleoyl-CoA  (cytosol)
   Genes: SCD or SCD5

9. MAR02359, EC 1.14.19.-
   H+ + NADPH + O2 + oleoyl-CoA → (6Z,9Z)-octadecadienoyl-CoA + 2 H2O + NADP+  (cytosol)
   Genes: FADS2 or FADS1 or FADS3

10. MAR02295, EC 1.14.19.1
   H+ + NADPH + O2 + stearoyl-CoA → (9E)-octadecenoyl-CoA + 2 H2O + NADP+  (cytosol)
   Genes: SCD or SCD5

11. MAR02296, EC 1.14.19.1
   H+ + NADPH + O2 + stearoyl-CoA → (7Z)-octadecenoyl-CoA + 2 H2O + NADP+  (cytosol)
   Genes: SCD or SCD5

12. MAR02365, EC 1.14.19.-
   (8Z,11Z)-eicosadienoyl-CoA + H+ + NADPH + O2 → (5Z,8Z,11Z)-eicosatrienoyl-CoA + 2 H2O + NADP+  (cytosol)
   Genes: FADS2 or FADS1 or FADS3

Genes: SCD, SCD5, FADS2, FADS1, FADS3

Subsystem: Fatty acid desaturation (even-chain)